Citric Acid Cycle in Saccharomyces cerevisiae S288C
Subsystem of Results_151006_Anaerobic_0.25_iMM904_NADcorrected_1127_FTHFLm_g_m_n_c (tlawrence3/Tasmanian-Devil), a genome-scale metabolic model of Saccharomyces cerevisiae S288C. It holds 9 reactions and 14 genes.
The model file names no subsystems; reactions are grouped by the subsystem or pathway that their identifiers have in BiGG, VMH, KEGG or MetaCyc, so a group may be only a fragment of its pathway.

1. Aconitate hydratase (R_ACONT), EC 4.2.1.3
   Citrate <=> Isocitrate  (cytosol)
   Genes: ACO1

2. Fumarase (R_FUM), EC 4.2.1.2
   Fumarate <=> L_Malate  (cytosol)
   Genes: FUM1

3. Malate dehydrogenase (R_MDH), EC 1.1.1.299, 1.1.1.37
   L_Malate <=> Oxaloacetate  (cytosol)
   Genes: MDH2

4. Succinate dehydrogenase (R_SUCD1m), EC 1.3.5.1
   Succinate <=> Fumarate  (mitochondrion)
   Genes: (SDH3 and SDH1 and SDH2 and SHH4) or (SDH4 and SDH1 and SDH2 and SHH3) or (SDH4 and SDH9 and SDH3 and SDH2) or (SDH4 and SDH3 and SDH1 and SDH2)

5. Fumarase  mitochondrial (R_FUMm), EC 4.2.1.2
   Fumarate <=> L_Malate  (mitochondrion)
   Genes: FUM1

6. Malate dehydrogenase  mitochondrial (R_MDHm), EC 1.1.1.299, 1.1.1.37
   L_Malate <=> Oxaloacetate  (mitochondrion)
   Genes: MDH1

7. Citrate synthase (R_CSm), EC 2.3.3.1, 2.3.3.16, 2.3.3.3
   Acetyl_CoA + Oxaloacetate => Citrate + Coenzyme_A  (mitochondrion)
   Genes: CIT1 or CIT3

8. Aconitate hydratase (R_ACONTm), EC 4.2.1.3
   Citrate <=> Isocitrate  (mitochondrion)
   Genes: ACO1 or ACO2

9. Succinate dehydrogenase  ubiquinone 6   mitochondrial (R_SUCD2_u6m), EC 1.3.5.1
   Ubiquinone_6 + Succinate <=> Fumarate + Ubiquinol_6  (mitochondrion)
   Genes: (SDH4 and SDH3 and SDH1 and SDH2) or (SDH3 and SDH1 and SDH2 and SHH4) or (SDH4 and SDH1 and SDH2 and SHH3) or (SDH4 and SDH9 and SDH3 and SDH2)